Drug metabolism in Bacteroides clarus YIT 12056
Subsystem of AGORA2 Bacteroides clarus YIT 12056, a genome-scale metabolic model of Bacteroides clarus YIT 12056, version 2.01. It holds 180 reactions and 4 genes.

1. 1-hydroxy S-ibuprofen beta-glucuronidase (1HIBUP_S_GLCAASE)
   1-hydroxy S-ibuprofen-glucuronide + H2O => 1-hydroxy S-ibuprofen + D-glucuronate + H+  (cytosol)
   Genes: 762984.3.1659_56.peg

2. 1-OH-midazolam-glucuronide beta-glucuronidase (1HMDGLUC_GLCAASE)
   1-OH-midazolam-glucuronide + H2O => 1-OH-midazolam + D-glucuronate  (cytosol)
   Genes: 762984.3.1659_56.peg

3. 2-hydroxy-atorvastatin-acyl-glucuronide beta-glucuronidase (2HATVACIDGLUC_GLCAASE)
   2-hydroxy-atorvastatin-acyl-glucuronide + H2O => 2-hydroxy-atorvastatin-acid / ortho-hydroxy-atorvastatin acid + D-glucuronate + H+  (cytosol)
   Genes: 762984.3.1659_56.peg

4. 2-hydroxy-atorvastatin-lactone-glucuronide beta-glucuronidase (2HATVLACGLUC_GLCAASE)
   2-hydroxy-atorvastatin-lactone-glucuronide + H2O => 2-hydroxy-atorvastatin-lactone / ortho-hydroxy-atorvastatin lactone + D-glucuronate  (cytosol)
   Genes: 762984.3.1659_56.peg

5. 2-hydroxy-S-ibuprofen beta-glucuronidase (2HIBUP_S_GLCAASE)
   2-hydroxy S-ibuprofen-glucuronide + H2O => 2-hydroxy-S-ibuprofen + D-glucuronate + H+  (cytosol)
   Genes: 762984.3.1659_56.peg

6. 2-Hydroxy Carbamazepine Glucuronide beta-glucuronidase (2OH_CBZ_GLC_GLCAASE)
   2-Hydroxy Carbamazepine Glucuronide + H2O => 2-Hydroxycarbamazepine + D-glucuronate  (cytosol)
   Genes: 762984.3.1659_56.peg

7. 2-Hydroxymetronidazole Glucuronide beta-glucuronidase (2OH_MTZ_GLC_GLCAASE)
   2-Hydroxymetronidazole Glucuronide + H2O => 2-Hydroxymetronidazole + D-glucuronate  (cytosol)
   Genes: 762984.3.1659_56.peg

8. 3-hydroxy S-ibuprofen beta-glucuronidase (3HIBUP_S_GLCAASE)
   3-hydroxy S-ibuprofen-glucuronide + H2O => 3-hydroxy S-ibuprofen + D-glucuronate + H+  (cytosol)
   Genes: 762984.3.1659_56.peg

9. 3-Hydroxy Carbamazepine Glucuronide beta-glucuronidase (3OH_CBZ_GLC_GLCAASE)
   3-Hydroxy Carbamazepine Glucuronide + H2O => 3-Hydroxycarbamazepine + D-glucuronate  (cytosol)
   Genes: 762984.3.1659_56.peg

10. 3-Hydroxydesloratadine Glucuronide beta-glucuronidase (3OH_DLOR_GLC_GLCAASE)
   3-Hydroxydesloratadine Glucuronide + H2O => 3-Hydroxydesloratadine + D-glucuronate  (cytosol)
   Genes: 762984.3.1659_56.peg

11. 3-Hydroxy N-Desethylamiodarone Glucuronide (3-Hydroxy_MDEA_Glc) (M15) beta-glucuronidase (3OH_MDEA_GLC_GLCAASE)
   3-Hydroxy N-Desethylamiodarone Glucuronide (3-Hydroxy_MDEA_Glc) (M15) + H2O => 3-Hydroxy N-Desethylamiodarone (3-Hydroxy_MDEA) (M8) + D-glucuronate  (cytosol)
   Genes: 762984.3.1659_56.peg

12. 3-Hydroxymorphinan O-Glucuronide beta-glucuronidase (3OH_MXN_GLC_GLCAASE)
   3-Hydroxymorphinan O-Glucuronide + H2O => 3-Hydroxymorphinan + D-glucuronate  (cytosol)
   Genes: 762984.3.1659_56.peg

13. 4-Dehydroxytempol 1-O-Glucuronide beta-glucuronidase (4DH_TPNO_1GLC_GLCAASE)
   4-Dehydroxytempol 1-O-Glucuronide + H2O => 4-Dehydroxytempol + D-glucuronate + H+  (cytosol)
   Genes: 762984.3.1659_56.peg

14. 4-OH-midazolam-glucuronide beta-glucuronidase (4HMDGLUC_GLCAASE)
   4-OH-midazolam-glucuronide + H2O => 4-OH-midazolam + D-glucuronate  (cytosol)
   Genes: 762984.3.1659_56.peg

15. 4-Hydroxydiclofenac Glucuronide beta-glucuronidase (4OH_DCF_GLC_GLCAASE)
   4-Hydroxydiclofenac Glucuronide + H2O => 4-Hydroxydiclofenac + D-glucuronate + H+  (cytosol)
   Genes: 762984.3.1659_56.peg

16. 4-Hydroxybenzyl Ketoprofen Glucuronide beta-glucuronidase (4OH_KP_GLC_GLCAASE)
   4-Hydroxybenzyl Ketoprofen Glucuronide + H2O => 4-Hydroxybenzyl Ketoprofen + D-glucuronate + H+  (cytosol)
   Genes: 762984.3.1659_56.peg

17. 4-Hydroxy Levamisole Glucuronide beta-glucuronidase (4OH_LEVOLE_GLC_GLCAASE)
   4-Hydroxy Levamisole Glucuronide + H2O => 4-Hydroxy Levamisole (M1) + D-glucuronate  (cytosol)
   Genes: 762984.3.1659_56.peg

18. 4-Hydroxymethamphetamine Glucuronide beta-glucuronidase (4OH_METH_GLC_GLCAASE)
   4-Hydroxymethamphetamine Glucuronide + H2O => 4-Hydroxymethamphetamine + D-glucuronate + H+  (cytosol)
   Genes: 762984.3.1659_56.peg

19. 4-Hydroxypropranolol Glucuronide beta-glucuronidase (4OH_PROPL_GLC_GLCAASE)
   4-Hydroxypropranolol Glucuronide + H2O => 4-Hydroxypropanolol + D-glucuronate  (cytosol)
   Genes: 762984.3.1659_56.peg

20. 4-Hydroxy Triazolam Glucuronide beta-glucuronidase (4OH_TRZ_GLC_GLCAASE)
   4-Hydroxy Triazolam Glucuronide + H2O => 4-Hydroxytriazolam + D-glucuronate  (cytosol)
   Genes: 762984.3.1659_56.peg

21. 4-Hydroxyvoriconazole Glucuronide beta-glucuronidase (4OH_VCZ_GLC_GLCAASE)
   4-Hydroxyvoriconazole Glucuronide + H2O => 4-Hydroxyvoriconazole + D-glucuronate + H+  (cytosol)
   Genes: 762984.3.1659_56.peg

22. 5-hydroxy-fluvastatin-glucuronide beta-glucuronidase (5OHFVSGLU_GLCAASE)
   5-hydroxy-fluvastatin-glucuronide + H2O => 5-hydroxy-fluvastatin + D-glucuronate  (cytosol)
   Genes: 762984.3.1659_56.peg

23. 5-Hydroxy-Sulfapyridine-O-Glucuronide beta-glucuronidase (5OH_SULFP_GLC_GLCAASE)
   5-Hydroxy-Sulfapyridine-O-Glucuronide + H2O => 5-Hydroxy-Sulfapyridine + D-glucuronate + H+  (cytosol)
   Genes: 762984.3.1659_56.peg

24. 6-beta-OH-gliclazide-glucuronide beta-glucuronidase (6BHGLZGLC_GLCAASE)
   6-beta-OH-gliclazide-glucuronide + H2O => 6-beta-OH-gliclazide + D-glucuronate  (cytosol)
   Genes: 762984.3.1659_56.peg

25. 6-hydroxy-fluvastatin-glucuronide beta-glucuronidase (6OHFVSGLU_GLCAASE)
   6-hydroxy-fluvastatin-glucuronide + H2O => 6-hydroxy-fluvastatin + D-glucuronate  (cytosol)
   Genes: 762984.3.1659_56.peg

26. 7-beta-OH-gliclazide beta-glucuronidase (7BHGLZ_GLCAASE)
   7-beta-OH-gliclazide-glucuronide + H2O => 7-beta-OH-gliclazide + D-glucuronate  (cytosol)
   Genes: 762984.3.1659_56.peg

27. 7-hydroxy-Efavirenz Glucuronide beta-glucuronidase (7OH_EFV_GLC_GLCAASE)
   7-hydroxy-Efavirenz Glucuronide + H2O => 7-hydroxy-Efavirenz + D-glucuronate + H+  (cytosol)
   Genes: 762984.3.1659_56.peg

28. 8 14-Dihydroxyefavirenz Glucuronide beta-glucuronidase (814DIOH_EFV_GLC_GLCAASE)
   8,14-Dihydroxyefavirenz Glucuronide + H2O => 8,14-Dihydroxyefavirenz + D-glucuronate + H+  (cytosol)
   Genes: 762984.3.1659_56.peg

29. 8-hydroxy-Efavirenz Glucuronide beta-glucuronidase (8OH_EFV_GLC_GLCAASE)
   8-hydroxy-Efavirenz Glucuronide + H2O => 8-hydroxy-Efavirenz + D-glucuronate + H+  (cytosol)
   Genes: 762984.3.1659_56.peg

30. Acetaminophen glucuronide beta-glucuronidase (ACMPGLU_GLCAASE)
   Acetaminophen glucuronide + H2O => acetaminophen/ paracetamol + D-glucuronate  (cytosol)
   Genes: 762984.3.1659_56.peg

31. Acetaminophen Glucuronide beta-glucuronidase (ACMP_GLC_GLCAASE)
   Acetaminophen Glucuronide + H2O => acetaminophen/ paracetamol + D-glucuronate  (cytosol)
   Genes: 762984.3.1659_56.peg

32. Acetyl 4-Aminobenzoylglycine Glucuronide beta-glucuronidase (AC_AMN_B_GLY_GLC_GLCAASE)
   Acetyl 4-Aminobenzoylglycine Glucuronide + H2O => Acetyl 4-Aminobenzoylglycine + D-glucuronate  (cytosol)
   Genes: 762984.3.1659_56.peg

33. Glycerone Phosphate Phosphohydrolase (Fostamatinib), periplasmatic (ALKP_R788epp)
   O2 [periplasm] + R788 (Fostamatinib) [periplasm] => CO2 [periplasm] + H+ [cytosol] + phosphate [cytosol] + R406 [periplasm]

34. 4-Hydroxyalprazolam Glucuronide beta-glucuronidase (ALPZ_4OH_GLC_GLCAASE)
   4-Hydroxyalprazolam Glucuronide + H2O => 4-Hydroxyalprazolam + D-glucuronate  (cytosol)
   Genes: 762984.3.1659_56.peg

35. Alpha-Hydroxyalprazolam Glucuronide beta-glucuronidase (ALPZ_AOH_GLC_GLCAASE)
   Alpha-Hydroxyalprazolam Glucuronide + H2O => Alpha-Hydroxyalprazolam + D-glucuronate  (cytosol)
   Genes: 762984.3.1659_56.peg

36. Desmethylalfentanil Glucuronide (AM14 Glucuronide) beta-glucuronidase (AM14_GLC_GLCAASE)
   Desmethylalfentanil Glucuronide (AM14 Glucuronide) + H2O => Desmethylalfentanil (AM14) + D-glucuronate + H+  (cytosol)
   Genes: 762984.3.1659_56.peg

37. AM1c-glucuronide (cyclosporine) beta-glucuronidase (AM1CGLC_GLCAASE)
   AM1c-glucuronide (cyclosporine) + H2O => AM1c (cyclosporine) + D-glucuronate  (cytosol)
   Genes: 762984.3.1659_56.peg

38. N-(4-Hydroxyphenyl)Propanamide Glucuronide (AM5 Glucuronide) beta-glucuronidase (AM5_GLC_GLCAASE)
   N-(4-Hydroxyphenyl)Propanamide Glucuronide (AM5 Glucuronide) + H2O => N-(4-Hydroxyphenyl)Propanamide (AM5) + D-glucuronate + H+  (cytosol)
   Genes: 762984.3.1659_56.peg

39. Desmethylnoralfentanil Glucuronide (AM6 Glucuronide) beta-glucuronidase (AM6_GLC_GLCAASE)
   Desmethylnoralfentanil Glucuronide (AM6 Glucuronide) + H2O => Desmethylnoralfentanil (AM6) + D-glucuronate + H+  (cytosol)
   Genes: 762984.3.1659_56.peg

40. Carboxylamiodarone Glucuronide (M19) beta-glucuronidase (AMIO_C_GLC_GLCAASE)
   Carboxylamiodarone Glucuronide (M19) + H2O => Carboxylamiodarone (M12) + D-glucuronate + H+  (cytosol)
   Genes: 762984.3.1659_56.peg

41. Amiodarone Glucuronide (M16) beta-glucuronidase (AMIO_GLC_GLCAASE)
   Amiodarone Glucuronide (M16) + H2O => Amiodarone + D-glucuronate + H+  (cytosol)
   Genes: 762984.3.1659_56.peg

42. Amantadine M6 Glucuronide beta-glucuronidase (AMNTD_M6_GLC_GLCAASE)
   Amantadine M6 Glucuronide + H2O => Oxidation Product Of M3 M6 + D-glucuronate  (cytosol)
   Genes: 762984.3.1659_56.peg

43. 4-Aminobenzoylglycine Glucuronide beta-glucuronidase (AMN_B_GLY_GLC_GLCAASE)
   4-Aminobenzoylglycine Glucuronide + H2O => 4-Aminobenzoylglycine + D-glucuronate  (cytosol)
   Genes: 762984.3.1659_56.peg

44. atorvastatin-acyl-glucuronide / G2 beta-glucuronidase (ATVACYLGLUC_GLCAASE)
   atorvastatin-acyl-glucuronide / G2 => atorvastatin-lactone + D-glucuronate  (cytosol)
   Genes: 762984.3.1659_56.peg

45. atorvastatin-ether-glucuronide -G1 beta-glucuronidase (ATVETHGLUC_GLCAASE)
   atorvastatin-ether-glucuronide -G1 + 2 H2O => atorvastatin-acid + 2 D-glucuronate  (cytosol)
   Genes: 762984.3.1659_56.peg

46. atorvastatin-lactone-ether-glucuronide / G3 beta-glucuronidase (ATVLACGLUC_GLCAASE)
   atorvastatin-lactone-ether-glucuronide / G3 + H2O => atorvastatin-lactone + D-glucuronate  (cytosol)
   Genes: 762984.3.1659_56.peg

47. Bis-(P-Hydroxy-Phenyl)-Pyridyl-2-Methane Glucuronide beta-glucuronidase (BHPM_GLC_GLCAASE)
   Bis-(P-Hydroxy-Phenyl)-Pyridyl-2-Methane Glucuronide + H2O => (Bis-(P-Hydroxyphenyl)-Pyridyl-2-Methane + D-glucuronate + H+  (cytosol)
   Genes: 762984.3.1659_56.peg

48. BILR M10 beta-glucuronidase (BILR_M10_GLCAASE)
   BILR M10 + H2O => BILR 355 + D-glucuronate + H+  (cytosol)
   Genes: 762984.3.1659_56.peg

49. BILR M12 beta-glucuronidase (BILR_M12_GLCAASE)
   BILR M12 + H2O => BILR M7 + D-glucuronate + H+  (cytosol)
   Genes: 762984.3.1659_56.peg

50. BILR M15 beta-glucuronidase (BILR_M15_GLCAASE)
   BILR M15 + H2O => BILR M14 + D-glucuronate + H+  (cytosol)
   Genes: 762984.3.1659_56.peg

51. BILR M16 beta-glucuronidase (BILR_M16_GLCAASE)
   BILR M16 + H2O => BILR 355 + D-glucuronate + H+  (cytosol)
   Genes: 762984.3.1659_56.peg

52. Bosentan Glucuronide beta-glucuronidase (BSN_GLC_GLCAASE)
   Bosentan Glucuronide + H2O => Bosentan + D-glucuronate + H+  (cytosol)
   Genes: 762984.3.1659_56.peg

53. Benzoic Acid Glucuronide beta-glucuronidase (BZ_GLC_GLCAASE)
   Benzoic Acid Glucuronide + H2O => benzoate + D-glucuronate + H+  (cytosol)
   Genes: 762984.3.1659_56.peg

54. S-carboxy ibuprofen beta-glucuronidase (CARIBUP_S_GLCAASE)
   S-carboxy ibuprofen glucuronide + H2O => S-carboxy ibuprofen + D-glucuronate + H+  (cytosol)
   Genes: 762984.3.1659_56.peg

55. Carbamazepine Glucuronide beta-glucuronidase (CBZ_GLC_GLCAASE)
   Carbamazepine Glucuronide + H2O => Carbamazepine + D-glucuronate  (cytosol)
   Genes: 762984.3.1659_56.peg

56. CD6168 Glucuronide beta-glucuronidase (CD6168_GLC_GLCAASE)
   CD6168 Glucuronide + H2O => CD6168 + D-glucuronate + 2 H+  (cytosol)
   Genes: 762984.3.1659_56.peg

57. Chloramphenicol 3-Glucuronide beta-glucuronidase (CHLPHNCL_GLC_GLCAASE)
   Chloramphenicol 3-Glucuronide + H2O => Chloramphenicol + D-glucuronate  (cytosol)
   Genes: 762984.3.1659_56.peg

58. Chloramphenicol Microbiota nitroreduction (CAP_NR)
   Chloramphenicol + H+ + NADPH <=> H2O + NADP+ + Nitrosochloramphenicol  (cytosol)
   Genes: 762984.3.938.peg

59. Carboxycelecoxib Glucuronide beta-glucuronidase (CLCXB_C_GLC_GLCAASE)
   Carboxycelecoxib Glucuronide + H2O => Carboxycelecoxib + D-glucuronate + H+  (cytosol)
   Genes: 762984.3.1659_56.peg

60. Celecoxib Glucuronide beta-glucuronidase (CLCXB_GLC_GLCAASE)
   Celecoxib Glucuronide + H2O => Celecoxib + D-glucuronate  (cytosol)
   Genes: 762984.3.1659_56.peg

61. Clopidogrel Acyl-Beta-D-Glucuronide beta-glucuronidase (CLOBI_GLC_GLCAASE)
   Clopidogrel Acyl-Beta-D-Glucuronide + H2O => Clopidogrel Carboxylic Acid + D-glucuronate  (cytosol)
   Genes: 762984.3.1659_56.peg

62. cerivastatin-M1-glucuronide beta-glucuronidase (CVM1GLUC_GLCAASE)
   cerivastatin-M1-glucuronide + H2O => cerivastatin-M1 + D-glucuronate  (cytosol)
   Genes: 762984.3.1659_56.peg

63. cerivastatin-M23-glucuronide beta-glucuronidase (CVM23GLUC_GLCAASE)
   cerivastatin-M23-glucuronide + H2O => cerivastatin-M23 + D-glucuronate  (cytosol)
   Genes: 762984.3.1659_56.peg

64. Clonazepam Microbiota nitroreduction (CZP_NR)
   Clonazepam + 3 H+ + 3 NADPH <=> 7-Aminoclonazepam + 2 H2O + 3 NADP+  (cytosol)
   Genes: 762984.3.938.peg

65. Deaminated Amiodarone Glucuronide (M14) beta-glucuronidase (DAA_GLC_GLCAASE)
   Deaminated Amiodarone Glucuronide (M14) + H2O => Deaminated Amiodarone (M5) + D-glucuronate  (cytosol)
   Genes: 762984.3.1659_56.peg

66. Diclofenac Acyl Glucuronide beta-glucuronidase (DCF_GLC_GLCAASE)
   Diclofenac Acyl Glucuronide + H2O => Diclofenac + D-glucuronate + H+  (cytosol)
   Genes: 762984.3.1659_56.peg

67. Di-N-Desethylamiodarone Glucuronide Conjugate (DDEA_Glc) beta-glucuronidase (DDEA_GLC_GLCAASE)
   Di-N-Desethylamiodarone Glucuronide Conjugate (DDEA_Glc) + H2O => Di-N-Desethylamiodarone (DDEA) + D-glucuronate  (cytosol)
   Genes: 762984.3.1659_56.peg

68. Desmethylastemozole Glucuronide beta-glucuronidase (DES_ASTZL_GLC_GLCAASE)
   Desmethylastemozole Glucuronide + H2O => Desmethylastemizole + D-glucuronate  (cytosol)
   Genes: 762984.3.1659_56.peg

69. Cytidine Deaminase (Gemcitabine) (DFDCYTDD)
   Gemcitabine + H2O + H+ => 2,2-Difluorodeoxyuridine + Ammonium  (cytosol)
   Genes: 762984.3.1487.peg

70. Digoxin 16-Glucuronide beta-glucuronidase (DIGOXIN_GLC_GLCAASE)
   Digoxin 16-Glucuronide + H2O => Digoxin + D-glucuronate + H+  (cytosol)
   Genes: 762984.3.1659_56.peg

71. Deleobuvir Glucuronide beta-glucuronidase (DLB_GLC_GLCAASE)
   Deleobuvir Glucuronide + H2O => Deleobuvir + D-glucuronate + 2 H+  (cytosol)
   Genes: 762984.3.1659_56.peg

72. Donepezil Metabolite M11 beta-glucuronidase (DNPZ_M11_GLCAASE)
   Donepezil Metabolite M11 + H2O => 6-O-Desmethyldonepezil + D-glucuronate  (cytosol)
   Genes: 762984.3.1659_56.peg

73. Donepezil Metabolite M12 beta-glucuronidase (DNPZ_M12_GLCAASE)
   Donepezil Metabolite M12 + H2O => 5-O-Desmethyl Donepezil + D-glucuronate  (cytosol)
   Genes: 762984.3.1659_56.peg

74. Donepezil Metabolite M13 beta-glucuronidase (DNPZ_M13_GLCAASE)
   Donepezil Metabolite M13 + H2O => Donepezil Metabolite M9 + D-glucuronate  (cytosol)
   Genes: 762984.3.1659_56.peg

75. Donepezil Metabolite M14 beta-glucuronidase (DNPZ_M14_GLCAASE)
   Donepezil Metabolite M14 + H2O => Donepezil Metabolite M9 + D-glucuronate  (cytosol)
   Genes: 762984.3.1659_56.peg

76. Etravarine Dihydroxylated Glucuronide beta-glucuronidase (DOH_ETR_GLC_GLCAASE)
   Etravarine Dihydroxylated Glucuronide + H2O => Etravarine Dihydroxylated (M4, M5, M6) + D-glucuronate + H+  (cytosol)
   Genes: 762984.3.1659_56.peg

77. Dihydroxyvoriconazole Glucuronide beta-glucuronidase (DOH_VCZ_GLC_GLCAASE)
   Dihydroxyvoriconazole Glucuronide + H2O => Dihydroxyvoriconazole + D-glucuronate + H+  (cytosol)
   Genes: 762984.3.1659_56.peg

78. Dextrorphan O-Glucuronide beta-glucuronidase (DXO_GLC_GLCAASE)
   Dextrorphan O-Glucuronide + H2O => Dextrorphan + D-glucuronate + H+  (cytosol)
   Genes: 762984.3.1659_56.peg

79. Efavirenz Glucuronide beta-glucuronidase (EFV_GLC_GLCAASE)
   Efavirenz Glucuronide + H2O => Efavirenz + D-glucuronate + H+  (cytosol)
   Genes: 762984.3.1659_56.peg

80. Eltrombopag Glucuronide (M2) beta-glucuronidase (ELTR_GLC_GLCAASE)
   Eltrombopag Glucuronide (M2) + H2O => Eltrombopag + D-glucuronate + H+  (cytosol)
   Genes: 762984.3.1659_56.peg

81. Eltrombopag M4 (Glucuronide Conjugate) beta-glucuronidase (ELTR_M4_GLCAASE)
   Eltrombopag M4 (Glucuronide Conjugate) + H2O => D-glucuronate + H+ + Sb_Y (Intermediate Of M4)  (cytosol)
   Genes: 762984.3.1659_56.peg

82. Estradiol-17-glucuronide beta-glucuronidase (ESTRADIOLGLC_GLCAASE)
   17beta-estradiol 3-glucosiduronic acid + H2O => Estradiol c + D-glucuronate + H+  (cytosol)
   Genes: 762984.3.1659_56.peg

83. Estriol-16-glucuronide beta-glucuronidase (ESTRIOLGLC_GLCAASE)
   16-Glucuronide-estriol + H2O => Estriol c + D-glucuronate + H+  (cytosol)
   Genes: 762984.3.1659_56.peg

84. Estrone-3-glucuronide beta-glucuronidase (ESTRONEGLC_GLCAASE)
   estrone 3-glucosiduronic acid + H2O => Estrone cytosol + D-glucuronate + H+  (cytosol)
   Genes: 762984.3.1659_56.peg

85. Ezetimibe Glucuronide beta-glucuronidase (EZTMB_GLC_GLCAASE)
   Ezetimibe Glucuronide + H2O => Ezetimibe + D-glucuronate  (cytosol)
   Genes: 762984.3.1659_56.peg

86. fluvstatin-glucuronide beta-glucuronidase (FVSGLUC_GLCAASE)
   fluvstatin-glucuronide + H2O => fluvastatin + D-glucuronate  (cytosol)
   Genes: 762984.3.1659_56.peg

87. des-isopropyl-dihydro-fluvastatin-tetranor-glucuronide beta-glucuronidase (FVSTETGLU_GLCAASE)
   des-isopropyl-dihydro-fluvastatin-tetranor-glucuronide + H2O => des-isopropyl-dihydro-fluvastatin-tetranor + D-glucuronate  (cytosol)
   Genes: 762984.3.1659_56.peg

88. B-Galactosidase (Lactulose), Extracellular, periplasmatic (GALASE_LACTLepp)
   H2O + Lactulose => D-Fructose + D-Galactose  (periplasm)

89. Galantamine Glucuronide beta-glucuronidase (GLTMN_GLC_GLCAASE)
   Galantamine Glucuronide + H2O => D-glucuronate + Galantamine  (cytosol)
   Genes: 762984.3.1659_56.peg

90. Gemfibrozil 1-O-Beta-Glucuronide beta-glucuronidase (GMFL_GLC_GLCAASE)
   Gemfibrozil 1-O-Beta-Glucuronide + H2O => D-glucuronate + Gemfibrozil + H+  (cytosol)
   Genes: 762984.3.1659_56.peg

91. M3 Glucuronide beta-glucuronidase (GMFL_MIII_GLC_GLCAASE)
   M3 Glucuronide + H2O => D-glucuronate + Gemfibrozil M3 (Benzoic Acid Metabolite) + H+  (cytosol)
   Genes: 762984.3.1659_56.peg

92. M2 Glucuronide beta-glucuronidase (GMFL_MII_GLC_GLCAASE)
   M2 Glucuronide + H2O => D-glucuronate + Gemfibrozil M2 (Benzyl Alcohol Metabolite) + H+  (cytosol)
   Genes: 762984.3.1659_56.peg

93. M1 Glucuronide beta-glucuronidase (GMFL_MI_GLC_GLCAASE)
   M1 Glucuronide + H2O => D-glucuronate + Gemfibrozil M1 (4-Ring Hydroxylated Metabolite) + H+  (cytosol)
   Genes: 762984.3.1659_56.peg

94. glucuronide-thiomethyl-acetaminophen conjugate beta-glucuronidase (GTACMP_GLCAASE)
   glucuronide-thiomethyl-acetaminophen conjugate + H2O => D-glucuronate + thiomethyl-conjugate-acetaminophen  (cytosol)
   Genes: 762984.3.1659_56.peg

95. H+/K+ Gastric/Non-Gastric P-ATPase And ABC ATPase, periplasmatic (HKtpp), EC 3.6.3.10, 3.6.3.12
   ATP [cytosol] + H2O [cytosol] + potassium [periplasm] => ADP [cytosol] + H+ [periplasm] + potassium [cytosol] + phosphate [cytosol]

96. Hesperetin 3 7-Diglucuronide beta-glucuronidase (HST_37_DIGLC_GLCAASE)
   H2O + Hesperetin 3,7-Diglucuronide => D-glucuronate + Hesperetin 7-O-Glucuronide (Aglycone Of Hesperidin)  (cytosol)
   Genes: 762984.3.1659_56.peg

97. Hesperetin 7-O-Glucuronide (Aglycone Of Hesperidin) beta-glucuronidase (HST_7_GLC_GLCAASE)
   H2O + Hesperetin 7-O-Glucuronide (Aglycone Of Hesperidin) => D-glucuronate + Hesperetin  (cytosol)
   Genes: 762984.3.1659_56.peg

98. Hesperetin 3 7-Diglucuronide beta-glucuronidase (HST_37_DIGLC_GLCAASE2)
   H2O + Hesperetin 3,7-Diglucuronide => D-glucuronate + Hesperetin 3-O-Glucuronide (Aglycone Of Hesperidin)  (cytosol)
   Genes: 762984.3.1659_56.peg

99. Hesperetin 3-O-Glucuronide (Aglycone Of Hesperidin) beta-glucuronidase (HST_3_GLC_GLCAASE)
   H2O + Hesperetin 3-O-Glucuronide (Aglycone Of Hesperidin) => D-glucuronate + Hesperetin  (cytosol)
   Genes: 762984.3.1659_56.peg

100. Hesperetin 3-O-Glucuronide 7-Sulfate beta-glucuronidase (HST_3GLC_7S_GLCAASE)
   H2O + Hesperetin 3-O-Glucuronide 7-Sulfate => D-glucuronate + H+ + Hesperetin 7-O-Sulfate  (cytosol)
   Genes: 762984.3.1659_56.peg

101. Hesperetin 7-O-Glucuronide 3-Sulfate beta-glucuronidase (HST_7GLC_3S_GLCAASE)
   H2O + Hesperetin 7-O-Glucuronide 3-Sulfate => D-glucuronate + H+ + Hesperetin 3-O-Sulfate  (cytosol)
   Genes: 762984.3.1659_56.peg

102. ibuprofen acyl glucuronide beta-glucuronidase (IBUPGLUC_GLCAASE)
   H2O + ibuprofen acyl glucuronide => D-glucuronate + H+ + ibuprofen-S  (cytosol)
   Genes: 762984.3.1659_56.peg

103. Indomethacin Glucuronide beta-glucuronidase (IMN_GLC_GLCAASE)
   H2O + Indomethacin Glucuronide => D-glucuronate + H+ + Indomethacin  (cytosol)
   Genes: 762984.3.1659_56.peg

104. Indanyl Glucuronide M1 beta-glucuronidase (INV_M1_GLCAASE)
   H2O + Indanyl Glucuronide M1 => D-glucuronate + H+ + Indinavir  (cytosol)
   Genes: 762984.3.1659_56.peg

105. Isosorbide 5-Mononitrate 2-Beta-D-Glucuronide beta-glucuronidase (ISOSORBIDE_5MN_GLC_GLCAASE)
   H2O + Isosorbide 5-Mononitrate 2-Beta-D-Glucuronide => D-glucuronate + Isosorbide 5-Mononitrate  (cytosol)
   Genes: 762984.3.1659_56.peg

106. Ketoprofen Glucuronide beta-glucuronidase (KPROFEN_GLC_GLCAASE)
   H2O + Ketoprofen Glucuronide => D-glucuronate + H+ + Ketoprofen (2-(3-Benzoylphenyl)Propionic Acid)  (cytosol)
   Genes: 762984.3.1659_56.peg

107. Losartan-N1-glucuronide beta-glucuronidase (LSTN1GLUC_GLCAASE)
   H2O + Losartan-N1-glucuronide => D-glucuronate + H+ + Losartan  (cytosol)
   Genes: 762984.3.1659_56.peg

108. Losartan-M4 (glucuronide derivative) beta-glucuronidase (LSTNM4_GLCAASE)
   H2O + Losartan-M4 (glucuronide derivative) => D-glucuronate + H+ + Losartan-E3174/ losartan-M6  (cytosol)
   Genes: 762984.3.1659_56.peg

109. Losartan-N2-glucuronide / Losartan-M7 beta-glucuronidase (LSTNM7_GLCAASE)
   H2O + Losartan-N2-glucuronide / Losartan-M7 => D-glucuronate + H+ + Losartan  (cytosol)
   Genes: 762984.3.1659_56.peg

110. Midazolam-glucuronide beta-glucuronidase (MDZGLC_GLCAASE)
   H2O + Midazolam-Glucuronide => D-glucuronate + H+ + Midazolam  (cytosol)
   Genes: 762984.3.1659_56.peg

111. Midazolam Glucuronide beta-glucuronidase (MDZ_GLC_GLCAASE)
   H2O + Midazolam Glucuronide => D-glucuronate + Midazolam  (cytosol)
   Genes: 762984.3.1659_56.peg

112. Misonidazole Glucuronide beta-glucuronidase (MISO_GLC_GLCAASE)
   H2O + Misonidazole Glucuronide => D-glucuronate + Misonidazole  (cytosol)
   Genes: 762984.3.1659_56.peg

113. Morphine 3-Glucuronide beta-glucuronidase (MRPHN_3GLC_GLCAASE)
   H2O + Morphine 3-Glucuronide => D-glucuronate + H+ + Morphine  (cytosol)
   Genes: 762984.3.1659_56.peg

114. Morphine 6-Glucuronide beta-glucuronidase (MRPHN_6GLC_GLCAASE)
   H2O + Morphine 6-Glucuronide => D-glucuronate + H+ + Morphine  (cytosol)
   Genes: 762984.3.1659_56.peg

115. Metronidazole Beta-D-Glucuronide beta-glucuronidase (MTZ_GLC_GLCAASE)
   H2O + Metronidazole Beta-D-Glucuronide => D-glucuronate + Metronidazole  (cytosol)
   Genes: 762984.3.1659_56.peg

116. Nisoldipine (M5) Glucuronide beta-glucuronidase (NSLDP_M5_GLC_GLCAASE)
   H2O + Nisoldipine (M5) Glucuronide => D-glucuronate + H+ + Nisoldipine (M5)  (cytosol)
   Genes: 762984.3.1659_56.peg

117. Norverapamil Glucuronide beta-glucuronidase (NVERP_GLC_GLCAASE)
   H2O + H+ + Norverapamil Glucuronide => D-glucuronate + Norverapamil  (cytosol)
   Genes: 762984.3.1659_56.peg

118. beta-glucuronidase reaction product export Norverapamil, periplasmatic (NVERPtepp)
   Norverapamil [cytosol] => Norverapamil [periplasm]

119. Nitrazepam Microbiota nitroreduction (NZP_NR)
   3 H+ + 3 NADPH + Nitrazepam, Benzalin, Neozepam <=> 7-Amino Nitrozepam + 2 H2O + 3 NADP+  (cytosol)
   Genes: 762984.3.938.peg

120. N-Hydroxylated Phenacetin Glucuronide beta-glucuronidase (N_OH_PHTN_GLC_GLCAASE)
   N-Hydroxylated Phenacetin Glucuronide + H2O => N-Hydroxylated Phenacetin + D-glucuronate  (cytosol)
   Genes: 762984.3.1659_56.peg

121. O-Desmethylepigalantamine Glucuronide beta-glucuronidase (ODSM_EGLTMN_GLC_GLCAASE)
   H2O + O-Desmethylepigalantamine Glucuronide => D-glucuronate + O-Desmethylepigalantamine  (cytosol)
   Genes: 762984.3.1659_56.peg

122. O-Desmethylgalantamine Glucuronide beta-glucuronidase (ODSM_GLTMN_GLC_GLCAASE)
   H2O + O-Desmethylgalantamine Glucuronide => D-glucuronate + O-Desmethylgalantamine  (cytosol)
   Genes: 762984.3.1659_56.peg

123. Etravarine Monohydroxylated Glucuronide (M7) beta-glucuronidase (OH_ETR_GLC_GLCAASE)
   H2O + Etravarine Monohydroxylated Glucuronide (M7) => D-glucuronate + H+ + Etravarine Monohydroxylated (M1, M2, M3)  (cytosol)
   Genes: 762984.3.1659_56.peg

124. Phenobarbital O-Glucuronide beta-glucuronidase (OH_PBL_GLC_GLCAASE)
   H2O + Phenobarbital O-Glucuronide => D-glucuronate + P-Hydroxyphenobarbital  (cytosol)
   Genes: 762984.3.1659_56.peg

125. 3-(3-Hydroxyphenyl)Propionate Glucuronide beta-glucuronidase (PHPPA_GLC_GLCAASE)
   H2O + 3-(3-Hydroxyphenyl)Propionate Glucuronide => D-glucuronate + p-hydroxyphenylpropionic acid  (cytosol)
   Genes: 762984.3.1659_56.peg

126. Phenacetin Glucuronide beta-glucuronidase (PHTN_GLC_GLCAASE)
   H2O + Phenacetin Glucuronide => N-Hydroxylated Phenacetin + D-glucuronate  (cytosol)
   Genes: 762984.3.1659_56.peg

127. Probenecid Acyl Beta-D-Glucuronide beta-glucuronidase (PROB_GLC_GLCAASE)
   H2O + Probenecid Acyl Beta-D-Glucuronide => D-glucuronate + H+ + Probenecid  (cytosol)
   Genes: 762984.3.1659_56.peg

128. Prontosil Glucuronide beta-glucuronidase (PRONT_GLC_GLCAASE)
   H2O + Prontosil Glucuronide => D-glucuronate + Prontosil  (cytosol)
   Genes: 762984.3.1659_56.peg

129. Propranolol Glucuronide beta-glucuronidase (PROPL_GLC_GLCAASE)
   H2O + Propranolol Glucuronide => D-glucuronate + Propranolol  (cytosol)
   Genes: 762984.3.1659_56.peg

130. Paroxetine Mii Glucuronide beta-glucuronidase (PRX_MII_GLC_GLCAASE)
   H2O + Paroxetine Mii Glucuronide => D-glucuronate + H+ + Paroxetine Mii  (cytosol)
   Genes: 762984.3.1659_56.peg

131. Paroxetine Mi Glucuronide beta-glucuronidase (PRX_MI_GLC_GLCAASE)
   H2O + Paroxetine Mi Glucuronide => D-glucuronate + H+ + Paroxetine Mi  (cytosol)
   Genes: 762984.3.1659_56.peg

132. pitavastatin-glucuronide beta-glucuronidase (PTVSTGLUC_GLCAASE)
   2 H2O + pitavastatin-glucuronide => 2 D-glucuronate + 2 H+ + pitavastatin  (cytosol)
   Genes: 762984.3.1659_56.peg

133. pravastatin glucuronide beta-glucuronidase (PVSGLUC_GLCAASE)
   H2O + pravastatin glucuronide => D-glucuronate + pravastatin  (cytosol)
   Genes: 762984.3.1659_56.peg

134. Pyrimidine-Nucleoside Phosphorylase (Brivudine) (PYNP_BRV)
   2 Brivudine + O2 + 2 phosphate => 2 (E)-5-(2-Bromovinyl)Uracil + 2 alpha-D-Ribose 1-phosphate  (cytosol)
   Genes: 762984.3.1181_17.peg

135. Pyrimidine-Nucleoside Phosphorylase (Sorivudine) (PYNP_SRV)
   phosphate + Sorivudine => (E)-5-(2-Bromovinyl)Uracil + alpha-D-Ribose 1-phosphate  (cytosol)
   Genes: 762984.3.1181_17.peg

136. Lactam N-Glucuronide Of R406 beta-glucuronidase (R406_GLC_GLCAASE)
   H2O + Lactam N-Glucuronide Of R406 => D-glucuronate + H+ + R406  (cytosol)
   Genes: 762984.3.1659_56.peg

137. Glucuronide R529 beta-glucuronidase (R529_GLC_GLCAASE)
   H2O + Glucuronide R529 => D-glucuronate + H+ + R529  (cytosol)
   Genes: 762984.3.1659_56.peg

138. Regorafenib-glucuronide beta-glucuronidase (REGFNB_GLC_GLCAASE)
   H2O + regorafenib-N-ß-glucuronide => D-glucuronate + H+ + Regorafenib  (cytosol)
   Genes: 762984.3.1659_56.peg

139. Repaglinide Acyl-Beta-D-Glucuronide beta-glucuronidase (REP_GLC_GLCAASE)
   H2O + Repaglinide Acyl-Beta-D-Glucuronide => D-glucuronate + H+ + Repaglinide  (cytosol)
   Genes: 762984.3.1659_56.peg

140. SKF 104557 Carbamyl Glucuronide beta-glucuronidase (RPN_104557_CB_GLC_GLCAASE)
   H2O + SKF 104557 Carbamyl Glucuronide => CO2 + D-glucuronate + H+ + SKF 104557 (N-Despropyl Ropinirole)  (cytosol)
   Genes: 762984.3.1659_56.peg

141. SKF 96990 Glucuronide beta-glucuronidase (RPN_96990_GLC_GLCAASE)
   H2O + SKF 96990 Glucuronide => D-glucuronate + SKF 96990  (cytosol)
   Genes: 762984.3.1659_56.peg

142. SKF 89124 Glucuronide beta-glucuronidase (RPN_OH_GLC_GLCAASE)
   H2O + SKF 89124 Glucuronide => D-glucuronate + Hydroxy Ropinirole  (cytosol)
   Genes: 762984.3.1659_56.peg

143. rosuvastatin-glucuronide beta-glucuronidase (RSVGLUC_GLCAASE)
   2 H2O + rosuvastatin-glucuronide => 2 D-glucuronate + 2 H+ + rosuvastatin  (cytosol)
   Genes: 762984.3.1659_56.peg

144. R-6-Hydroxywarfarin Glucuronate beta-glucuronidase (R_6OH_WARF_GLC_GLCAASE)
   R-6-Hydroxywarfarin Glucuronate + H2O => R-6-Hydroxywarfarin + D-glucuronate + 2 H+  (cytosol)
   Genes: 762984.3.1659_56.peg

145. R-7-Hydroxy Warfarin Glucuronate beta-glucuronidase (R_7OH_WARF_GLC_GLCAASE)
   R-7-Hydroxy Warfarin Glucuronate + H2O => R-7-Hydroxywarfarin + D-glucuronate + 2 H+  (cytosol)
   Genes: 762984.3.1659_56.peg

146. R-8-Hydroxywarfarin Glucuronate beta-glucuronidase (R_8OH_WARF_GLC_GLCAASE)
   R-8-Hydroxywarfarin Glucuronate + H2O => R-8-Hydroxywarfarin + D-glucuronate + 2 H+  (cytosol)
   Genes: 762984.3.1659_56.peg

147. SCH 488128 beta-glucuronidase (SCH_488128_GLCAASE)
   H2O + SCH 488128 => Ezetimibe + D-glucuronate  (cytosol)
   Genes: 762984.3.1659_56.peg

148. SCH 57871 Glucuronide beta-glucuronidase (SCH_57871_GLC_GLCAASE)
   H2O + SCH 57871 Glucuronide => D-glucuronate + SCH 57871  (cytosol)
   Genes: 762984.3.1659_56.peg

149. Nw 1689 Acyl Glucuronide beta-glucuronidase (SFND_1689_GLC_GLCAASE)
   H2O + Nw 1689 Acyl Glucuronide => D-glucuronate + H+ + Nw 1689 (N-Dealkylated Safinamide)  (cytosol)
   Genes: 762984.3.1659_56.peg

150. Sulfathiazole Glucuronide beta-glucuronidase (SFTZ_GLC_GLCAASE)
   H2O + Sulfathiazole Glucuronide => D-glucuronate + Sulfathiazole  (cytosol)
   Genes: 762984.3.1659_56.peg

151. simvastatin-acyl-glucuronide beta-glucuronidase (SIMVGLUC_GLCAASE)
   H2O + simvastatin-acyl-glucuronide => D-glucuronate + H+ + simvastatin dihydroxy acid form  (cytosol)
   Genes: 762984.3.1659_56.peg

152. 2-Sulfamoylacetylphenol Glucuronide beta-glucuronidase (SMAP_GLC_GLCAASE)
   H2O + 2-Sulfamoylacetylphenol Glucuronide => D-glucuronate + H+ + 2-Sulfamoylacetylphenol  (cytosol)
   Genes: 762984.3.1659_56.peg

153. SN38 glucuronide beta-glucuronidase (SN38G_GLCAASE)
   H2O + SN38 glucuronide => D-glucuronate + H+ + SN-38  (cytosol)
   Genes: 762984.3.1659_56.peg

154. Sulfinpyrazone Glucuronide beta-glucuronidase (SPZ_GLC_GLCAASE)
   H2O + Sulfinpyrazone Glucuronide => D-glucuronate + Sulfinpyrazone  (cytosol)
   Genes: 762984.3.1659_56.peg

155. Sulfinpyrazone Sulfone Glucuronide beta-glucuronidase (SPZ_SFN_GLC_GLCAASE)
   H2O + Sulfinpyrazone Sulfone Glucuronide => D-glucuronate + Sulfinpyrazone Sulfone  (cytosol)
   Genes: 762984.3.1659_56.peg

156. Sitagliptin M3 (Ether Glucuronide Conjugate Of A Hydroxylated Derivative) beta-glucuronidase (STG_M3_GLCAASE)
   H2O + Sitagliptin M3 (Ether Glucuronide Conjugate Of A Hydroxylated Derivative) => D-glucuronate + Sitagliptin  (cytosol)
   Genes: 762984.3.1659_56.peg

157. Sitagliptin M4 (N-Carbomyl Glucuronide Conjugate) beta-glucuronidase (STG_M4_GLCAASE)
   H2O + H+ + Sitagliptin M4 (N-Carbomyl Glucuronide Conjugate) => CO2 + D-glucuronate + Sitagliptin  (cytosol)
   Genes: 762984.3.1659_56.peg

158. S-4-Hydroxywarfarin Glucuronate beta-glucuronidase (S_4OH_WARF_GLC_GLCAASE)
   S-4-Hydroxywarfarin Glucuronate + H2O => S-4-Hydroxywarfarin + D-glucuronate + 2 H+  (cytosol)
   Genes: 762984.3.1659_56.peg

159. S-6-Hydroxywarfarin Glucuronate beta-glucuronidase (S_6OH_WARF_GLC_GLCAASE)
   S-6-Hydroxywarfarin Glucuronate + H2O => S-6-Hydroxywarfarin + D-glucuronate + 2 H+  (cytosol)
   Genes: 762984.3.1659_56.peg

160. N-(2-Methyl-3-Chlorophenyl)-Anthranilic Acid beta-glucuronidase (TAT_GLCAASE)
   H2O + N-(2-Methyl-3-Chlorophenyl)-Anthranilic Acid => D-glucuronate + H+ + Tolfenamic Acid  (cytosol)
   Genes: 762984.3.1659_56.peg

161. Troglitazone Glucuronide beta-glucuronidase (TGZ_GLC_GLCAASE)
   H2O + Troglitazone Glucuronide => D-glucuronate + Troglitazone  (cytosol)
   Genes: 762984.3.1659_56.peg

162. N-(2-Hydroxymethyl-3-Chlorophenyl)-Anthranilic Acid beta-glucuronidase (TLF_A_M1_GLCAASE)
   H2O + N-(2-Hydroxymethyl-3-Chlorophenyl)-Anthranilic Acid => D-glucuronate + H+ + Tolfenamic Acid 2  (cytosol)
   Genes: 762984.3.1659_56.peg

163. N-(2-Hydroxymethyl-3-Chloro-4-Hydroxyphenyl)-Anthranilic Acid beta-glucuronidase (TLF_A_M2_GLCAASE)
   H2O + N-(2-Hydroxymethyl-3-Chloro-4-Hydroxyphenyl)-Anthranilic Acid => D-glucuronate + H+ + Tolfenamic Acid 2A  (cytosol)
   Genes: 762984.3.1659_56.peg

164. N-(2-Formyl-3-Chlorophenyl) Anthranilic Acid beta-glucuronidase (TLF_A_M3_GLCAASE)
   H2O + N-(2-Formyl-3-Chlorophenyl) Anthranilic Acid => D-glucuronate + H+ + Tolfenamic Acid 3  (cytosol)
   Genes: 762984.3.1659_56.peg

165. Tolfenamic Acid M4A beta-glucuronidase (TLF_A_M4A_GLCAASE)
   H2O + Tolfenamic Acid M4A => D-glucuronate + H+ + Tolfenamic Acid 1A  (cytosol)
   Genes: 762984.3.1659_56.peg

166. N-(2-Methyl-3- Chloro-4-Hydroxyphenyl)-Anthranilic Acid beta-glucuronidase (TLF_A_M4_GLCAASE)
   H2O + N-(2-Methyl-3- Chloro-4-Hydroxyphenyl)-Anthranilic Acid => D-glucuronate + H+ + Tolfenamic Acid 1A  (cytosol)
   Genes: 762984.3.1659_56.peg

167. Tolfenamic Acid M5A beta-glucuronidase (TLF_A_M5A_GLCAASE)
   H2O + Tolfenamic Acid M5A => D-glucuronate + Tolfenamic Acid 1B  (cytosol)
   Genes: 762984.3.1659_56.peg

168. Tolfenamic Acid M5B beta-glucuronidase (TLF_A_M5B_GLCAASE)
   H2O + Tolfenamic Acid M5B => D-glucuronate + N-(2-Methyl-3-Chloro-5-Hydroxyphenyl)-Anthranilic Acid  (cytosol)
   Genes: 762984.3.1659_56.peg

169. N-(2-Methyl-3-Chloro-5-Hydroxyphenyl)-Anthranilic Acid beta-glucuronidase (TLF_A_M5_GLCAASE)
   H2O + N-(2-Methyl-3-Chloro-5-Hydroxyphenyl)-Anthranilic Acid => D-glucuronate + H+ + Tolfenamic Acid 1B  (cytosol)
   Genes: 762984.3.1659_56.peg

170. N-(2-Carboxy-3-Chlorophenyl)-Anthranilic Acid beta-glucuronidase (TLF_A_M6_GLCAASE)
   H2O + N-(2-Carboxy-3-Chlorophenyl)-Anthranilic Acid => D-glucuronate + H+ + Tolfenamic Acid 4  (cytosol)
   Genes: 762984.3.1659_56.peg

171. N-(2-Methyl-3-Chloro-4-Metoxyphenyl)-Anthranilic Acid beta-glucuronidase (TLF_A_M9_GLCAASE)
   H2O + N-(2-Methyl-3-Chloro-4-Metoxyphenyl)-Anthranilic Acid => D-glucuronate + H+ + Tolfenamic Acid 1X  (cytosol)
   Genes: 762984.3.1659_56.peg

172. Telmisartan Glucuronide beta-glucuronidase (TLMS_GLC_GLCAASE)
   H2O + Telmisartan Glucuronide => D-glucuronate + H+ + Telmisartan  (cytosol)
   Genes: 762984.3.1659_56.peg

173. Tolcapone N-Acetyl Amino Glucuronide beta-glucuronidase (TOLCP_AC_GLC_GLCAASE)
   H2O + Tolcapone N-Acetyl Amino Glucuronide => D-glucuronate + Tolcapone N-Acetyl Amino Metabolite  (cytosol)
   Genes: 762984.3.1659_56.peg

174. Tolcapone Amine Glucuronide beta-glucuronidase (TOLCP_AM_GLC_GLCAASE)
   H2O + Tolcapone Amine Glucuronide => D-glucuronate + Tolcapone Amine Derivative  (cytosol)
   Genes: 762984.3.1659_56.peg

175. Tolcapone 3-Beta-D-Glucuronide beta-glucuronidase (TOLCP_GLC_GLCAASE)
   H2O + Tolcapone 3-Beta-D-Glucuronide => D-glucuronate + Tolcapone  (cytosol)
   Genes: 762984.3.1659_56.peg

176. Tempol 1-O-Glucuronide And 4-O-Glucoside beta-glucuronidase (TPNO_1GLC_4G_GLCAASE)
   H2O + Tempol 1-O-Glucuronide And 4-O-Glucoside => D-glucuronate + H+ + Tempol 4-O-Glucoside  (cytosol)
   Genes: 762984.3.1659_56.peg

177. Tempol 4-O-Glucuronide beta-glucuronidase (TPNO_4GLC_GLCAASE)
   H2O + Tempol 4-O-Glucuronide => D-glucuronate + H+ + Tempol Hydroxylamine  (cytosol)
   Genes: 762984.3.1659_56.peg

178. thiomethyl-sulphoxide-acetaminophen-glucuronide beta-glucuronidase (TSACMGLUC_GLCAASE)
   H2O + thiomethyl-sulphoxide-acetaminophen-glucuronide => D-glucuronate + thiomethyl-sulphoxide-conjugate-acetaminophen  (cytosol)
   Genes: 762984.3.1659_56.peg

179. Eltrombopag M3 (Glucuronide Conjugate) beta-glucuronidase (ELTR_M3_GLCAASE)
   2 S-Adenosyl-L-homocysteine + Eltrombopag M3 (Glucuronide Conjugate) + 4 H+ + 2 NADH => 2 S-Adenosyl-L-methionine + D-glucuronate + 2 NAD+ + Sb-611855 (Intermediate Of M3)  (cytosol)
   Genes: 762984.3.1659_56.peg

180. glucuronide-conjugate of 3-methoxy-acetaminophen beta-glucuronidase (GLC3MEACP_GLCAASE)
   S-Adenosyl-L-methionine + glucuronide-conjugate of 3-methoxy-acetaminophen + H2O => 3-methoxy-acetaminophen + S-Adenosyl-L-homocysteine + D-glucuronate + H+  (cytosol)
   Genes: 762984.3.1659_56.peg